One subsystem of AGORA2 Escherichia coli 99 0815, a genome-scale metabolic model of Escherichia coli 99 0815, version 2.01: 45 reactions and 73 genes.

1. 1-Pyrroline-4-hydroxy-2-carboxylate aminohydrolase (decyclizing), EC 3.5.4.22
   1-Pyrroline-4-hydroxy-2-carboxylate + Water + proton ⇌ 2,5-Dioxopentanoate + Ammonium  (cytosol)
   Genes: BC13_RS21515

2. 5-deoxyadenosine nuclosidase
   5-Deoxyadenosine + Water → 5-deoxyribose + Adenine  (cytosol)

3. Trans-aconitate methyltransferase, EC 2.1.1.144
   trans-Aconitate + S-Adenosyl-L-methionine → E-3-carboxy-2-pentenedioate 6-methyl ester + S-Adenosyl-L-homocysteine  (cytosol)
   Genes: WP_001286577.1 or BC13_RS15650

4. S-Adenosyl-L-methionine:[myelin-basic-protein]-arginine N-omega methyltransferase
   S-Adenosyl-L-methionine + [Myeline basic protein] L-arginine ⇌ S-Adenosyl-L-homocysteine + proton + [Myeline basic protein] N(omega)-methyl-L-arginine  (cytosol)
   Genes: WP_000096047.1

5. acetylornithine transaminase, EC 2.6.1.11
   N(2)-acetyl-L-ornithine + 2-Oxoglutarate ⇌ 2-acetamido-5-oxopentanoate + L-glutamate  (cytosol)
   Genes: 1005433.3.4543_7.peg

6. glutamate 5-kinase, EC 2.7.2.11
   ATP + L-glutamate → ADP + L-Glutamate 5-phosphate  (cytosol)
   Genes: 1005433.3.320.peg

7. Glutamate-5-semialdehyde dehydrogenase, reversible, EC 1.2.1.41
   L-Glutamate 5-phosphate + proton + Nicotinamide adenine dinucleotide phosphate - reduced ⇌ L-Glutamate 5-semialdehyde + Nicotinamide adenine dinucleotide phosphate + hydrogenphosphate  (cytosol)
   Genes: BC13_RS22320

8. ornithine transacetylase, EC 2.3.1.35
   N(2)-acetyl-L-ornithine + L-glutamate ⇌ N-acetyl-L-glutamate(2-) + Ornithine  (cytosol)
   Genes: 1005433.3.4542.peg

9. acetylglutamate kinase, EC 2.7.2.8
   N-acetyl-L-glutamate(2-) + ATP → N-acetyl-L-gamma-glutamyl phosphate(3-) + ADP  (cytosol)
   Genes: (WP_001295507.1 or BC13_RS02955) or (WP_001295507.1 or BC13_RS02955)

10. L-Arginine:glycine amidinotransferase
   4-Aminobutanoate + L-arginine ⇌ 4-Guanidinobutanoate + Ornithine  (cytosol)
   Genes: BC13_RS03015 or BC13_RS19525 or BC13_RS23580 or BC13_RS09915

11. 4-Guanidinobutanoate amidinohydrolase
   4-Guanidinobutanoate + Water ⇌ 4-Aminobutanoate + Urea  (cytosol)
   Genes: BC13_RS21885 or WP_001301830.1

12. urease, EC 3.5.1.5
   Water + 2 proton + Urea → Carbon dioxide + 2 Ammonium  (cytosol)
   Genes: (BC13_RS18465 and BC13_RS18470 and BC13_RS0124550) or ((BC13_RS18460 or WP_000966485.1) and BC13_RS18475 and (BC13_RS18455 or WP_001142971.1) and (BC13_RS18450 or WP_001021389.1))

13. Adenosylmethionine Decarboxylase, EC 4.1.1.50
   S-Adenosyl-L-methionine + proton → S-Adenosylmethioninamine + Carbon dioxide  (cytosol)
   Genes: BC13_RS23045

14. allophanate hydrolase, EC 3.5.1.54
   Allophanate + Water + 3 proton → 2 Carbon dioxide + 2 Ammonium  (cytosol)
   Genes: BC13_RS20195 and BC13_RS20190

15. amidase, EC 3.5.1.4
   4-Guanidinobutanamide + Water → 4-Guanidinobutanoate + Ammonium  (cytosol)
   Genes: BC13_RS22435

16. amidase, EC 3.5.1.4
   Water + 2-Phenylacetamide → Ammonium + phenylacetate  (cytosol)
   Genes: BC13_RS22435

17. amidase, EC 3.5.1.4
   Acetamide + Water → Acetate + Ammonium  (cytosol)
   Genes: BC13_RS22435

18. amidase, EC 3.5.1.4
   Acrylamide + Water → acrylate + Ammonium  (cytosol)
   Genes: BC13_RS22435

19. arginine decarboxylase, EC 4.1.1.19
   L-arginine + proton → agmatinium(2+) + Carbon dioxide  (cytosol)
   Genes: BC13_RS01925 or BC13_RS07725 or (WP_001295380.1 or WP_000978640.1)

20. agmatinase, EC 3.5.3.11
   agmatinium(2+) + Water → Putrescine + Urea  (cytosol)
   Genes: BC13_RS07735 or WP_000105566.1

21. Spermidine:putrescine 4-aminobutyltransferase
   Putrescine + Spermidine ⇌ trimethylenediaminium + Homospermidine  (cytosol)
   Genes: BC13_RS03055 or WP_001301705.1

22. Putrescine:putrescine 4-aminobutyltransferase (ammonia-forming)
   2 Putrescine ⇌ Homospermidine + Ammonium  (cytosol)
   Genes: BC13_RS03055 or WP_001301705.1

23. Putrescine Transaminase, EC 2.6.1.29
   2-Oxoglutarate + Putrescine → 4-Aminobutanal + L-glutamate  (cytosol)
   Genes: BC13_RS07115 or WP_001297164.1

24. Arginine racemase
   L-arginine ⇌ D-arginine  (cytosol)
   Genes: BC13_RS03325 or BC13_RS10665

25. Arginine succinyltransferase, EC 2.3.1.109
   L-arginine + Succinyl-CoA → Coenzyme A + proton + N2-Succinyl-L-arginine  (cytosol)
   Genes: WP_000989419.1 or BC13_RS14535

26. Succinylarginine dihydrolase, EC 2.6.1.69
   2 Water + 2 proton + N2-Succinyl-L-arginine → Carbon dioxide + 2 Ammonium + N2-Succinyl-L-ornithine  (cytosol)
   Genes: BC13_RS14545 or WP_000995025.1

27. Succinylornithine transaminase, EC 2.6.1.81
   2-Oxoglutarate + N2-Succinyl-L-ornithine → L-glutamate + N2-Succinyl-L-glutamate 5-semialdehyde  (cytosol)
   Genes: BC13_RS14530

28. Succinylglutamic semialdehyde dehydrogenase, EC 1.2.1.71
   Water + Nicotinamide adenine dinucleotide + N2-Succinyl-L-glutamate 5-semialdehyde → 2 proton + Nicotinamide adenine dinucleotide - reduced + N2-Succinyl-L-glutamate  (cytosol)
   Genes: BC13_RS14540

29. Succinylglutamate desuccinylase, EC 3.5.1.96
   Water + N2-Succinyl-L-glutamate → L-glutamate + Succinate  (cytosol)
   Genes: (BC13_RS14550 or WP_000368529.1) or (BC13_RS14550 or WP_000368529.1)

30. Carbamate kinase
   ATP + Carbon dioxide + Ammonium → ADP + Carbamoyl phosphate + 2 proton  (cytosol)
   Genes: WP_000038002.1 or BC13_RS21970 or BC13_RS20955 or WP_000855395.1 or WP_000661633.1

31. N-acetylornithine carbamoyltransferase, EC 2.1.3.9
   N(2)-acetyl-L-ornithine + Carbamoyl phosphate → N-Acetyl-L-citrulline + hydrogenphosphate  (cytosol)
   Genes: WP_000087269.1 or BC13_RS07745 or WP_000098609.1 or BC13_RS09910

32. Creatinine iminohydrolase
   creatinine + Water + proton ⇌ N-Methylhydantoin + Ammonium  (cytosol)
   Genes: BC13_RS16535 or WP_001176295.1

33. L-Erythro-4-Hydroxyglutamate:2-Oxoglutarate Aminotransferase, EC 2.6.1.1
   2-Oxoglutarate + erythro-4-hydroxy-L-glutamate(1-) → 4-hydroxy-2-oxoglutarate(2-) + L-glutamate  (cytosol)
   Genes: BC13_RS11910

34. 2-dehydro-3-deoxy-phosphogluconate aldolase, EC 4.1.2.14
   4-hydroxy-2-oxoglutarate(2-) ⇌ glyoxylate + Pyruvate  (cytosol)
   Genes: (BC13_RS13995 and BC13_RS13995) or BC13_RS13995

35. gamma-glutamyl-gamma aminobutyric acid dehydrogenase, EC 1.2.1.-
   gamma-glutamyl-gamma-butyraldehyde + Water + Nicotinamide adenine dinucleotide phosphate ⇌ gamma-glutamyl-gamma aminobutyric acid + 2 proton + Nicotinamide adenine dinucleotide phosphate - reduced  (cytosol)
   Genes: BC13_RS16400 or (BC13_RS05640 or WP_000799956.1)

36. Gamma-glutamyl-gamma aminobutyric acid dehydrogenase, NAD, EC 1.2.1.-
   gamma-glutamyl-gamma-butyraldehyde + Water + Nicotinamide adenine dinucleotide ⇌ gamma-glutamyl-gamma aminobutyric acid + 2 proton + Nicotinamide adenine dinucleotide - reduced  (cytosol)
   Genes: BC13_RS16400 or (WP_000799956.1 or BC13_RS05640)

37. methylthioadenosine nucleosidase, EC 3.2.2.16
   5-Methylthioadenosine + Water → 5-Methylthio-D-ribose + Adenine  (cytosol)
   Genes: BC13_RS22855 and BC13_RS22855

38. L-ProlineNADP+ 5-oxidoreductase, EC 1.5.1.2
   Nicotinamide adenine dinucleotide phosphate + L-proline ⇌ 1-Pyrroline-5-carboxylate + 2 proton + Nicotinamide adenine dinucleotide phosphate - reduced  (cytosol)
   Genes: BC13_RS21665 or WP_001301911.1

39. L-ProlineNAD+ 5-Oxidoreductase, EC 1.5.1.2, 1.5.99.8
   Nicotinamide adenine dinucleotide + L-proline → 1-Pyrroline-5-carboxylate + 2 proton + Nicotinamide adenine dinucleotide - reduced  (cytosol)
   Genes: WP_001301911.1 or BC13_RS21665

40. Proline Dehydrogenase, EC 1.5.-.-, 1.5.99.8
   Flavin adenine dinucleotide oxidized + L-proline → 1-Pyrroline-5-carboxylate + Flavin adenine dinucleotide reduced + proton  (cytosol)
   Genes: BC13_RS18755

41. Proline dehydrogenase (trans-4-Hydroxy-L-proline), EC 1.5.99.8
   trans-4-hydroxy-L-proline + Flavin adenine dinucleotide oxidized ⇌ L-1-Pyrroline-3-hydroxy-5-carboxylate + Flavin adenine dinucleotide reduced + proton  (cytosol)
   Genes: BC13_RS18755

42. Glutathionylspermidine amidase, EC 3.5.1.78
   Glutathionylspermidine + Water → Reduced glutathione + Spermidine  (cytosol)
   Genes: BC13_RS07510

43. Glutathionylspermidine synthetase, EC 6.3.1.8
   ATP + Reduced glutathione + Spermidine → ADP + Glutathionylspermidine + proton + hydrogenphosphate  (cytosol)
   Genes: BC13_RS07510

44. Spermidine acetyltransferase, EC 2.3.1.57
   Acetyl-CoA + Spermidine → N(1)-acetylspermidinium(2+) + Coenzyme A + proton  (cytosol)
   Genes: WP_001138581.1 or BC13_RS15335

45. Spermidine acetyltransferase (N8), EC 2.3.1.57, 2.6.1.29
   Acetyl-CoA + Spermidine → Coenzyme A + proton + N(8)-acetylspermidinium(2+)  (cytosol)
   Genes: BC13_RS15335 or WP_001138581.1

Genes: BC13_RS21515, BC13_RS21885, WP_001301830.1, WP_001295507.1, BC13_RS02955, WP_000087269.1, BC13_RS07745, WP_000098609.1, BC13_RS09910, WP_001286577.1, BC13_RS15650, 1005433.3.4543_7.peg, BC13_RS23045, BC13_RS07735, WP_000105566.1, BC13_RS20195, BC13_RS20190, BC13_RS22435, BC13_RS03015, BC13_RS19525, BC13_RS23580, BC13_RS09915, BC13_RS01925, BC13_RS07725, WP_001295380.1, WP_000978640.1, BC13_RS03325, BC13_RS10665, WP_000989419.1, BC13_RS14535, WP_000038002.1, BC13_RS21970, BC13_RS20955, WP_000855395.1, WP_000661633.1, BC13_RS16535, WP_001176295.1, BC13_RS13995, BC13_RS11910, BC13_RS22320, BC13_RS16400, BC13_RS05640, WP_000799956.1, 1005433.3.320.peg, BC13_RS07510, WP_000096047.1, BC13_RS22855, 1005433.3.4542.peg, BC13_RS21665, WP_001301911.1, BC13_RS18755, BC13_RS03055, WP_001301705.1, BC13_RS07115, WP_001297164.1, BC13_RS14545, WP_000995025.1, BC13_RS14550, WP_000368529.1, BC13_RS14540, BC13_RS14530, WP_001138581.1, BC13_RS15335, BC13_RS18465, BC13_RS18470, BC13_RS0124550, BC13_RS18460, WP_000966485.1, BC13_RS18475, BC13_RS18455, WP_001142971.1, BC13_RS18450, WP_001021389.1

Subsystem: Arginine and proline metabolism